Cardiolipin Biosynthesis CL(15:0/16:0/16:0/16:0) (SMP0279042)

Organism: Mus musculus
Category: Metabolite Pathway / Metabolic

Description:
Cardiolipin (CL) is an important component of the inner mitochondrial membrane where it constitutes about 20% of the total lipid composition. It is essential for the optimal function of numerous enzymes that are involved in mitochondrial energy metabolism (Wikipedia). Cardiolipin biosynthesis occurs mainly in the mitochondria, but there also exists an alternative synthesis route for CDP-diacylglycerol that takes place in the endoplasmic reticulum. This second route may supplement this pathway. All membrane-localized enzymes are coloured dark green in the image. First, dihydroxyacetone phosphate (or glycerone phosphate) from glycolysis is used by the cytosolic enzyme glycerol-3-phosphate dehydrogenase [NAD(+)] to synthesize sn-glycerol 3-phosphate. Second, the mitochondrial outer membrane enzyme glycerol-3-phosphate acyltransferase esterifies an acyl-group to the sn-1 position of sn-glycerol 3-phosphate to form 1-acyl-sn-glycerol 3-phosphate (lysophosphatidic acid or LPA). Third, the enzyme 1-acyl-sn-glycerol-3-phosphate acyltransferase converts LPA into phosphatidic acid (PA or 1,2-diacyl-sn-glycerol 3-phosphate) by esterifying an acyl-group to the sn-2 position of the glycerol backbone. PA is then transferred to the inner mitochondrial membrane to continue cardiolipin synthesis. Fourth, magnesium-dependent phosphatidate cytidylyltransferase catalyzes the conversion of PA into CDP-diacylglycerol. Fifth, CDP-diacylglycerol--glycerol-3-phosphate 3-phosphatidyltransferase synthesizes phosphatidylglycerophosphate (PGP). Sixth, phosphatidylglycerophosphatase and protein-tyrosine phosphatase dephosphorylates PGP to form phosphatidylglycerol (PG). Last, cardiolipin synthase catalyzes the synthesis of cardiolipin by transferring a phosphatidyl group from a second CDP-diacylglycerol to PG. It requires a divalent metal cation cofactor.

References:
PMID 3027100, PMID 3755721, PMID 3015943, PMID 1721057, PMID 16682971, PMID 16141072